B3R10 (sirno/niche_expansion_data): Central Metabolism
Organism: an organism or community that the file does not name
3 reactions and 5 genes.
The model file names no subsystems; reactions are grouped by the subsystem or pathway that their identifiers have in BiGG, VMH, KEGG or MetaCyc, so a group may be only a fragment of its pathway.

reaction | equation | compartment | EC | gene rule | PMID
Inositol 2-dehydrogenase | Myo-Inositol + Nicotinamide adenine dinucleotide => H+ + Nicotinamide adenine dinucleotide - reduced + 2-Inosose | cytosol | 1.1.1.18 | SEED_fig_6666666_304745_peg_736 | -
3-oxoacid CoA-transferase (Succinyl-CoA: acetoacetate) | Acetoacetate + Succinyl-CoA => Acetoacetyl-CoA + Succinate | cytosol | 2.8.3.5 | SEED_fig_6666666_304745_peg_2856 or SEED_fig_6666666_304745_peg_2857 or (SEED_fig_6666666_304745_peg_2856 and SEED_fig_6666666_304745_peg_2857) | -
Fumarate reductase / succinate dehydrogenase (irreversible) (periplasmic, membrane potential dissipating) | Menaquinone 8 [cytosol] + Succinate [cytosol] + 2 H+ [periplasm] => Fumarate [cytosol] + 2 H+ [cytosol] + Menaquinol 8 [cytosol] | several | - | SEED_fig_6666666_304745_peg_427 and SEED_fig_6666666_304745_peg_428 | -

Genes: SEED_fig_6666666_304745_peg_427, SEED_fig_6666666_304745_peg_428, SEED_fig_6666666_304745_peg_736, SEED_fig_6666666_304745_peg_2856, SEED_fig_6666666_304745_peg_2857